Carbon metabolism - Mycobacterium ostraviense
KEGG pathway mot01200
Organism: Mycobacterium ostraviense (Prokaryotes > Bacteria > Actinomycetota > Mycobacterium)
Projected from a reference pathway through KEGG orthologs, so not all of it need apply to this organism.
Only part of this genome's gene assignments is listed here.
Class: Pathway map

Pentose phosphate pathway (Pentose phosphate cycle) (module M00004, complete in this genome):
(1) beta-D-Glucose 6-phosphate => D-Glucono-1,5-lactone 6-phosphate. beta-D-Glucose 6-phosphate + NADP+ <=> D-Glucono-1,5-lactone 6-phosphate + NADPH + H+ (R02736, EC 1.1.1.363, 1.1.1.49). Catalysed by glucose-6-phosphate 1-dehydrogenase: LTS72_03475, zwf (LTS72_13100), LTS72_23060. Alternatively: beta-D-Glucose 6-phosphate + NAD+ <=> D-Glucono-1,5-lactone 6-phosphate + NADH + H+ (R10907, EC 1.1.1.363). Catalysed by glucose-6-phosphate 1-dehydrogenase: LTS72_03475, zwf, LTS72_23060.
(2) D-Glucono-1,5-lactone 6-phosphate => 6-Phospho-D-gluconate. D-Glucono-1,5-lactone 6-phosphate + H2O <=> 6-Phospho-D-gluconate (R02035, EC 3.1.1.31). Catalysed by 6-phosphogluconolactonase: pgl (LTS72_13110).
(3) 6-Phospho-D-gluconate => D-Ribulose 5-phosphate. 6-Phospho-D-gluconate + NADP+ <=> D-Ribulose 5-phosphate + CO2 + NADPH + H+ (R01528, EC 1.1.1.44). Catalysed by 6-phosphogluconate dehydrogenase: gnd (LTS72_03480), gndA (LTS72_10640). Alternatively: 6-Phospho-D-gluconate + NAD+ <=> D-Ribulose 5-phosphate + CO2 + NADH + H+ (R10221, EC 1.1.1.343). Catalysed by 6-phosphogluconate dehydrogenase: gnd, gndA.
(4) D-Ribulose 5-phosphate <=> D-Xylulose 5-phosphate (R01529, EC 5.1.3.1). Catalysed by ribulose-phosphate 3-epimerase: rpe (LTS72_13335).
(5) From the product of step 3: D-Ribulose 5-phosphate <=> D-Ribose 5-phosphate. D-Ribose 5-phosphate <=> D-Ribulose 5-phosphate (R01056, EC 5.3.1.6). Catalysed by ribose 5-phosphate isomerase B: LTS72_05745.
(6) D-Ribose 5-phosphate + D-Xylulose 5-phosphate <=> Sedoheptulose 7-phosphate + D-Glyceraldehyde 3-phosphate. Sedoheptulose 7-phosphate + D-Glyceraldehyde 3-phosphate <=> D-Ribose 5-phosphate + D-Xylulose 5-phosphate (R01641, EC 2.2.1.1). Catalysed by transketolase: tkt (LTS72_13090).
(7) Sedoheptulose 7-phosphate + D-Glyceraldehyde 3-phosphate <=> D-Erythrose 4-phosphate + D-Fructose 6-phosphate (R08575, EC 2.2.1.2). Catalysed by transaldolase: tal (LTS72_13095).
(8) D-Erythrose 4-phosphate + D-Xylulose 5-phosphate <=> D-Fructose 6-phosphate + D-Glyceraldehyde 3-phosphate. D-Fructose 6-phosphate + D-Glyceraldehyde 3-phosphate <=> D-Erythrose 4-phosphate + D-Xylulose 5-phosphate (R01067, EC 2.2.1.1). Catalysed by transketolase: tkt.
(9) D-Fructose 6-phosphate <=> alpha-D-Glucose 6-phosphate. alpha-D-Glucose 6-phosphate <=> D-Fructose 6-phosphate (R13199, EC 5.3.1.9). Catalysed by glucose-6-phosphate isomerase: pgi (LTS72_02390).
(10) alpha-D-Glucose 6-phosphate <=> beta-D-Glucose 6-phosphate (R02739, EC 5.3.1.9). Catalysed by glucose-6-phosphate isomerase: pgi.

Glycolysis (Embden-Meyerhof pathway), glucose => pyruvate (module M00001, complete in this genome):
(1) alpha-D-Glucose => alpha-D-Glucose 6-phosphate. ATP + alpha-D-Glucose <=> ADP + alpha-D-Glucose 6-phosphate (R01786, EC 2.7.1.2). Catalysed by glucokinase: LTS72_20715.
(2) alpha-D-Glucose 6-phosphate <=> D-Fructose 6-phosphate. Reaction R13199 (pgi), as in step 9 of module M00004.
(3) D-Fructose 6-phosphate => D-Fructose 1,6-bisphosphate. ATP + D-Fructose 6-phosphate <=> ADP + D-Fructose 1,6-bisphosphate (R00756, EC 2.7.1.11). Catalysed by 6-phosphofructokinase 2: LTS72_07045; ATP-dependent phosphofructokinase / diphosphate-dependent phosphofructokinase: LTS72_07495, LTS72_16640.
(4) D-Fructose 1,6-bisphosphate <=> Glycerone phosphate + D-Glyceraldehyde 3-phosphate (R01068, EC 4.1.2.13). Catalysed by fructose-bisphosphate aldolase, class II: fbaA (LTS72_22585).
(5) Glycerone phosphate <=> D-Glyceraldehyde 3-phosphate. D-Glyceraldehyde 3-phosphate <=> Glycerone phosphate (R01015, EC 5.3.1.1). Catalysed by triosephosphate isomerase (TIM): tpiA (LTS72_13170).
(6) D-Glyceraldehyde 3-phosphate <=> 3-Phospho-D-glyceroyl phosphate. D-Glyceraldehyde 3-phosphate + Orthophosphate + NAD+ <=> 3-Phospho-D-glyceroyl phosphate + NADH + H+ (R01061, EC 1.2.1.12). Catalysed by glyceraldehyde 3-phosphate dehydrogenase (phosphorylating): gap (LTS72_13180).
(7) 3-Phospho-D-glyceroyl phosphate <=> 3-Phospho-D-glycerate. ATP + 3-Phospho-D-glycerate <=> ADP + 3-Phospho-D-glyceroyl phosphate (R01512, EC 2.7.2.3). Catalysed by phosphoglycerate kinase: LTS72_13175.
(8) 3-Phospho-D-glycerate <=> 2-Phospho-D-glycerate. 2-Phospho-D-glycerate <=> 3-Phospho-D-glycerate (R01518, EC 5.4.2.11). Catalysed by 2,3-bisphosphoglycerate-dependent phosphoglycerate mutase: LTS72_21920.
(9) 2-Phospho-D-glycerate <=> Phosphoenolpyruvate. 2-Phospho-D-glycerate <=> Phosphoenolpyruvate + H2O (R00658, EC 4.2.1.11). Catalysed by enolase 1/2/3: eno (LTS72_02945).
(10) Phosphoenolpyruvate => Pyruvate. ATP + Pyruvate <=> ADP + Phosphoenolpyruvate (R00200, EC 2.7.1.40). Catalysed by pyruvate kinase: pyk (LTS72_12200).

Citrate cycle, second carbon oxidation, 2-oxoglutarate => oxaloacetate (module M00011, complete in this genome):
(1) 2-Oxoglutarate + Enzyme N6-(lipoyl)lysine => [Dihydrolipoyllysine-residue succinyltransferase] S-succinyldihydrolipoyllysine. Reaction R00621 then R03316 or R01700.
(2) [Dihydrolipoyllysine-residue succinyltransferase] S-succinyldihydrolipoyllysine => Succinyl-CoA + Enzyme N6-(dihydrolipoyl)lysine. Reaction R02570.
(3) Enzyme N6-(dihydrolipoyl)lysine => Enzyme N6-(lipoyl)lysine. Enzyme N6-(dihydrolipoyl)lysine + NAD+ <=> Enzyme N6-(lipoyl)lysine + NADH + H+ (R07618, EC 1.8.1.4). Catalysed by dihydrolipoyl dehydrogenase: lpdA (LTS72_22040).
  Alternative to steps 1-2: 2-Oxoglutarate <=> Succinyl-CoA. 2 Reduced ferredoxin + Succinyl-CoA + CO2 + 2 H+ <=> 2 Oxidized ferredoxin + 2-Oxoglutarate + CoA (R01197, EC 1.2.7.11, 1.2.7.3). Catalysed by 2-oxoglutarate/2-oxoacid ferredoxin oxidoreductase subunit alpha: LTS72_05800; 2-oxoglutarate/2-oxoacid ferredoxin oxidoreductase subunit beta: LTS72_05805.
(4) Succinyl-CoA <=> Succinate. ATP + Succinate + CoA <=> ADP + Orthophosphate + Succinyl-CoA (R00405, EC 6.2.1.5). Catalysed by succinyl-CoA synthetase alpha subunit: sucD (LTS72_02435); succinyl-CoA synthetase beta subunit: sucC (LTS72_02430).
(5) Succinate <=> Fumarate. Quinone + Succinate <=> Hydroquinone + Fumarate (R02164, EC 1.3.5.1). Catalysed by succinate dehydrogenase flavoprotein subunit: sdhA (LTS72_19505), LTS72_23375; succinate dehydrogenase iron-sulfur subunit: LTS72_19510, LTS72_23380; succinate dehydrogenase cytochrome b subunit: sdhC (LTS72_19495); succinate dehydrogenase membrane anchor subunit: LTS72_19500.
(6) Fumarate <=> (S)-Malate. (S)-Malate <=> Fumarate + H2O (R01082, EC 4.2.1.2). Catalysed by fumarate hydratase, class II: LTS72_03345.
(7) (S)-Malate => Oxaloacetate. (S)-Malate + NAD+ <=> Oxaloacetate + NADH + H+ (R00342, EC 1.1.1.37). Catalysed by malate dehydrogenase: LTS72_04315. Alternatively: (S)-Malate + Quinone <=> Oxaloacetate + Hydroquinone (R00361, EC 1.1.5.4). Catalysed by malate dehydrogenase (quinone): mqo (LTS72_15365).

Glycine cleavage system (module M00621, complete in this genome):
(1) Glycine + Lipoylprotein <=> [Protein]-S8-aminomethyldihydrolipoyllysine + CO2 (R03425, EC 1.4.4.2). Catalysed by glycine cleavage system P protein (glycine dehydrogenase): gcvP (LTS72_10680).
(2) [Protein]-S8-aminomethyldihydrolipoyllysine + Tetrahydrofolate <=> Dihydrolipoylprotein + 5,10-Methylenetetrahydrofolate + Ammonia (R04125, EC 2.1.2.10). Catalysed by glycine cleavage system T protein (aminomethyltransferase): gcvT (LTS72_08335).
(3) Dihydrolipoylprotein => Lipoylprotein. Dihydrolipoylprotein + NAD+ <=> Lipoylprotein + NADH + H+ (R03815, EC 1.8.1.4). Catalysed by dihydrolipoyl dehydrogenase: lpdA.
(4) From the substrate of step 2: Glycine + Tetrahydrofolate => Ammonia + 5,10-Methylenetetrahydrofolate. Glycine + Tetrahydrofolate + NAD+ <=> 5,10-Methylenetetrahydrofolate + Ammonia + CO2 + NADH + H+ (R01221, EC 1.4.1.27). Catalysed by glycine cleavage system P protein (glycine dehydrogenase): gcvP; dihydrolipoyl dehydrogenase: lpdA; glycine cleavage system T protein (aminomethyltransferase): gcvT; glycine cleavage system H protein: gcvH (LTS72_10705).

Serine biosynthesis, glycerate-3P => serine (module M00020, complete in this genome):
(1) 3-Phospho-D-glycerate => 3-Phosphonooxypyruvate. 3-Phospho-D-glycerate + NAD+ <=> 3-Phosphonooxypyruvate + NADH + H+ (R01513, EC 1.1.1.95). Catalysed by D-3-phosphoglycerate dehydrogenase / 2-oxoglutarate reductase: serA (LTS72_16575).
(2) 3-Phosphonooxypyruvate => O-Phospho-L-serine. O-Phospho-L-serine + 2-Oxoglutarate <=> 3-Phosphonooxypyruvate + L-Glutamate (R04173, EC 2.6.1.52). Catalysed by phosphoserine aminotransferase: serC (LTS72_02080).
(3) O-Phospho-L-serine => L-Serine. O-Phospho-L-serine + H2O <=> L-Serine + Orthophosphate (R00582, EC 3.1.3.3). Catalysed by phosphoserine phosphatase: serB (LTS72_16895).

Glyoxylate cycle (module M00012, complete in this genome):
(1) Acetyl-CoA + Oxaloacetate <=> Citrate. Reaction R00351.
(2) Citrate => cis-Aconitate. Reaction R01325.
(3) cis-Aconitate => Isocitrate. Reaction R01900.
(4) Isocitrate => Glyoxylate. Isocitrate <=> Succinate + Glyoxylate (R00479, EC 4.1.3.1). Catalysed by isocitrate/methylisocitrate lyase: aceA (LTS72_10105), aceA (LTS72_22015).
(5) Acetyl-CoA + Glyoxylate <=> (S)-Malate. (S)-Malate + CoA <=> Acetyl-CoA + H2O + Glyoxylate (R00472, EC 2.3.3.9). Catalysed by malate synthase: LTS72_10660.
(6) (S)-Malate <=> Oxaloacetate. Reaction R00342 (LTS72_04315), as in step 7 of module M00011.

Propanoyl-CoA metabolism, propanoyl-CoA => succinyl-CoA (module M00741, complete in this genome):
(1) Propanoyl-CoA => (S)-Methylmalonyl-CoA. ATP + Propanoyl-CoA + HCO3- <=> ADP + Orthophosphate + (S)-Methylmalonyl-CoA (R01859, EC 6.4.1.3). Catalysed by acetyl-CoA/propionyl-CoA/long-chain acyl-CoA carboxylase, biotin carboxylase, biotin carboxyl carrier protein: LTS72_19145; acetyl-CoA/propionyl-CoA carboxylase carboxyl transferase subunit: LTS72_07810; propionyl-CoA/long-chain acyl-CoA carboxylase carboxyl transferase subunit: LTS72_19115; acyl-CoA carboxylase epsilon subunit: LTS72_19120.
(2) (S)-Methylmalonyl-CoA => (R)-Methylmalonyl-CoA. (R)-Methylmalonyl-CoA <=> (S)-Methylmalonyl-CoA (R02765, EC 5.1.99.1). Catalysed by methylmalonyl-CoA/ethylmalonyl-CoA epimerase: mce (LTS72_04955).
(3) (R)-Methylmalonyl-CoA <=> Succinyl-CoA (R00833, EC 5.4.99.2). Catalysed by methylmalonyl-CoA mutase: scpA (LTS72_12810), mutA (LTS72_12815); methylmalonyl-CoA mutase, N-terminal domain: LTS72_01230; methylmalonyl-CoA mutase, C-terminal domain: LTS72_01235.

Cysteine biosynthesis, serine => cysteine (module M00021, complete in this genome):
(1) L-Serine => O-Acetyl-L-serine. L-Serine + Acetyl-CoA <=> O-Acetyl-L-serine + CoA (R00586, EC 2.3.1.30). Catalysed by serine O-acetyltransferase: LTS72_02710, cysE (LTS72_06525).
(2) O-Acetyl-L-serine + Hydrogen sulfide => L-Cysteine. O-Acetyl-L-serine + Hydrogen sulfide <=> L-Cysteine + Acetate (R00897, EC 2.5.1.47). Catalysed by cysteine synthase: cysK (LTS72_06530).

Phosphate acetyltransferase-acetate kinase pathway, acetyl-CoA => acetate (module M00579, complete in this genome):
(1) Acetyl-CoA <=> Acetyl phosphate. Acetyl-CoA + Orthophosphate <=> CoA + Acetyl phosphate (R00230, EC 2.3.1.8). Catalysed by phosphate acetyltransferase: pta (LTS72_22450).
(2) Acetyl phosphate <=> Acetate. ATP + Acetate <=> ADP + Acetyl phosphate (R00315, EC 2.7.2.1). Catalysed by acetate kinase: LTS72_22445.

Reductive pentose phosphate cycle (Calvin cycle) (module M00165, partly present):
(1) CO2 + D-Ribulose 1,5-bisphosphate => 3-Phospho-D-glycerate. Reaction R00024.
(2) 3-Phospho-D-glycerate <=> 3-Phospho-D-glyceroyl phosphate. Reaction R01512 (LTS72_13175), as in step 7 of module M00001.
(3) 3-Phospho-D-glyceroyl phosphate <=> D-Glyceraldehyde 3-phosphate. Reaction R01061 (gap), as in step 6 of module M00001.
(4) D-Glyceraldehyde 3-phosphate <=> Glycerone phosphate. Reaction R01015 (tpiA), as in step 5 of module M00001.
(5) D-Glyceraldehyde 3-phosphate + Glycerone phosphate <=> D-Fructose 1,6-bisphosphate. Reaction R01068 (fbaA), as in step 4 of module M00001.
(6) D-Fructose 1,6-bisphosphate => D-Fructose 6-phosphate. D-Fructose 1,6-bisphosphate + H2O <=> D-Fructose 6-phosphate + Orthophosphate (R00762, EC 3.1.3.11). Catalysed by fructose-1,6-bisphosphatase II: glpX (LTS72_03350).
(7) D-Fructose 6-phosphate + D-Glyceraldehyde 3-phosphate <=> D-Erythrose 4-phosphate + D-Xylulose 5-phosphate. Reaction R01067 (tkt), as in step 8 of module M00004.
(8) D-Erythrose 4-phosphate + Glycerone phosphate => Sedoheptulose 1,7-bisphosphate. Sedoheptulose 1,7-bisphosphate <=> Glycerone phosphate + D-Erythrose 4-phosphate (R01829, EC 4.1.2.13). Catalysed by fructose-bisphosphate aldolase, class II: fbaA.
(9) From the product of step 7: D-Erythrose 4-phosphate + D-Fructose 6-phosphate <=> Sedoheptulose 7-phosphate + D-Glyceraldehyde 3-phosphate. Reaction R08575 (tal), as in step 7 of module M00004.
(10) From the product of step 8: Sedoheptulose 1,7-bisphosphate => Sedoheptulose 7-phosphate. Reaction R01845.
(11) Sedoheptulose 7-phosphate + D-Glyceraldehyde 3-phosphate <=> D-Ribose 5-phosphate + D-Xylulose 5-phosphate. Reaction R01641 (tkt), as in step 6 of module M00004.
(12) D-Ribose 5-phosphate <=> D-Ribulose 5-phosphate. Reaction R01056 (LTS72_05745), as in step 5 of module M00004.
(13) From the product of step 11: D-Xylulose 5-phosphate <=> D-Ribulose 5-phosphate. Reaction R01529 (rpe), as in step 4 of module M00004.
(14) D-Ribulose 5-phosphate => D-Ribulose 1,5-bisphosphate. Reaction R01523.

Reductive citrate cycle (Arnon-Buchanan cycle) (module M00173, partly present):
(1) Acetyl-CoA <=> Pyruvate. 2 Reduced ferredoxin + Acetyl-CoA + CO2 + 2 H+ <=> 2 Oxidized ferredoxin + Pyruvate + CoA (R01196, EC 1.2.7.11). Catalysed by 2-oxoglutarate/2-oxoacid ferredoxin oxidoreductase subunit alpha: LTS72_05800; 2-oxoglutarate/2-oxoacid ferredoxin oxidoreductase subunit beta: LTS72_05805.
(2) Pyruvate => Phosphoenolpyruvate. ATP + Pyruvate + H2O <=> AMP + Phosphoenolpyruvate + Orthophosphate (R00199, EC 2.7.9.2). Catalysed by pyruvate, water dikinase: ppsA (LTS72_07500). Alternatively: ATP + Pyruvate + Orthophosphate <=> AMP + Phosphoenolpyruvate + Diphosphate (R00206, EC 2.7.9.1). Catalysed by pyruvate, orthophosphate dikinase: LTS72_03540.
(3) Phosphoenolpyruvate => Oxaloacetate. Orthophosphate + Oxaloacetate <=> H2O + Phosphoenolpyruvate + CO2 (R00345, EC 4.1.1.31). Catalysed by phosphoenolpyruvate carboxylase: ppc (LTS72_13125).
  Alternative to steps 2-3: Pyruvate => Oxaloacetate. ATP + Pyruvate + HCO3- <=> ADP + Orthophosphate + Oxaloacetate (R00344, EC 6.4.1.1). Catalysed by pyruvate carboxylase: LTS72_16390.
(4) Oxaloacetate <=> (S)-Malate. Reaction R00342 (LTS72_04315), as in step 7 of module M00011.
(5) (S)-Malate <=> Fumarate. Reaction R01082 (LTS72_03345), as in step 6 of module M00011.
(6) Fumarate <=> Succinate. Reaction R02164 (sdhA, LTS72_23375, LTS72_19510, LTS72_23380, sdhC, LTS72_19500), as in step 5 of module M00011.
(7) Succinate <=> Succinyl-CoA. Reaction R00405 (sucD, sucC), as in step 4 of module M00011.
(8) Succinyl-CoA <=> 2-Oxoglutarate. Reaction R01197 (LTS72_05800, LTS72_05805), as in the alternative to steps 1-2 of module M00011.
(9) 2-Oxoglutarate <=> Isocitrate. Reaction R00267.
(10) Isocitrate => cis-Aconitate. Reaction R01900.
(11) cis-Aconitate => Citrate. Reaction R01325.
(12) Citrate => (3S)-Citryl-CoA. Reaction R01322.
(13) (3S)-Citryl-CoA => Oxaloacetate + Acetyl-CoA. Reaction R00354.

Further reactions:
  Acetyl-CoA => Malonyl-CoA. ATP + Acetyl-CoA + HCO3- <=> ADP + Orthophosphate + Malonyl-CoA (R00742, EC 6.4.1.2). Catalysed by acetyl-CoA carboxylase biotin carboxyl carrier protein: LTS72_18610; acetyl-CoA/propionyl-CoA/long-chain acyl-CoA carboxylase, biotin carboxylase, biotin carboxyl carrier protein: LTS72_19145; acetyl-CoA/propionyl-CoA carboxylase carboxyl transferase subunit: LTS72_07810.
  3-Hydroxypropionyl-CoA => Propenoyl-CoA. 3-Hydroxypropionyl-CoA <=> Propenoyl-CoA + H2O (R03045, EC 4.2.1.17). Catalysed by 3-hydroxyacyl-CoA dehydrogenase / enoyl-CoA hydratase / 3-hydroxybutyryl-CoA epimerase: LTS72_01920.
  Crotonoyl-CoA <=> (S)-3-Hydroxybutanoyl-CoA. (S)-3-Hydroxybutanoyl-CoA <=> Crotonoyl-CoA + H2O (R03026, EC 4.2.1.17). Catalysed by 3-hydroxyacyl-CoA dehydrogenase / enoyl-CoA hydratase / 3-hydroxybutyryl-CoA epimerase: LTS72_01920.
  (S)-3-Hydroxybutanoyl-CoA <=> Acetoacetyl-CoA. (S)-3-Hydroxybutanoyl-CoA + NAD+ <=> Acetoacetyl-CoA + NADH + H+ (R01975, EC 1.1.1.35). Catalysed by 3-hydroxyacyl-CoA dehydrogenase / enoyl-CoA hydratase / 3-hydroxybutyryl-CoA epimerase: LTS72_01920.
  Acetoacetyl-CoA <=> Acetyl-CoA. 2 Acetyl-CoA <=> CoA + Acetoacetyl-CoA (R00238, EC 2.3.1.16, 2.3.1.9). Catalysed by acetyl-CoA C-acetyltransferase: LTS72_00055, LTS72_01325, LTS72_01915, LTS72_02225, LTS72_03215, LTS72_04960, LTS72_05115, LTS72_10510, LTS72_23410, LTS72_27985, LTS72_28060.
  (2S)-Ethylmalonyl-CoA <=> (2R)-Ethylmalonyl-CoA (R09979, EC 5.1.99.1). Catalysed by methylmalonyl-CoA/ethylmalonyl-CoA epimerase: mce.
  Glycine => L-Serine. 5,10-Methylenetetrahydrofolate + Glycine + H2O <=> Tetrahydrofolate + L-Serine (R00945, EC 2.1.2.1). Catalysed by glycine hydroxymethyltransferase: LTS72_03310.
  (S)-Malate <=> Pyruvate. (S)-Malate + NAD+ <=> Pyruvate + CO2 + NADH + H+ (R00214, EC 1.1.1.38). Catalysed by malate dehydrogenase (oxaloacetate-decarboxylating): LTS72_04320, LTS72_06550.
  Acetate => Acetyl-CoA. ATP + Acetate + CoA <=> AMP + Diphosphate + Acetyl-CoA (R00235, EC 6.2.1.1). Catalysed by acetyl-CoA synthetase: acsA (LTS72_07015), acs (LTS72_27265).
  3-Oxopropanoate => Acetyl-CoA. 3-Oxopropanoate + CoA + NAD+ <=> Acetyl-CoA + CO2 + NADH + H+ (R00705, EC 1.2.1.18, 1.2.1.27). Catalysed by malonate-semialdehyde dehydrogenase (acetylating) / methylmalonate-semialdehyde dehydrogenase: LTS72_20260.
  3-Oxopropanoate => Acetyl-CoA. 3-Oxopropanoate + CoA + NADP+ <=> Acetyl-CoA + CO2 + NADPH + H+ (R00706, EC 1.2.1.18). Catalysed by malonate-semialdehyde dehydrogenase (acetylating) / methylmalonate-semialdehyde dehydrogenase: LTS72_20260.
  D-Ribose 5-phosphate <=> 5-Phospho-alpha-D-ribose 1-diphosphate. ATP + D-Ribose 5-phosphate <=> AMP + 5-Phospho-alpha-D-ribose 1-diphosphate (R01049, EC 2.7.6.1). Catalysed by ribose-phosphate pyrophosphokinase: LTS72_02905.
  Pyruvate => Acetyl-CoA. Pyruvate + CoA + NAD+ <=> Acetyl-CoA + CO2 + NADH + H+ (R00209, EC 1.2.1.104). Catalysed by pyruvate dehydrogenase E1 component subunit alpha: pdhA (LTS72_07010); pyruvate dehydrogenase E1 component subunit beta: LTS72_07005; pyruvate dehydrogenase E1 component: aceE (LTS72_07845); dihydrolipoyl dehydrogenase: lpdA; pyruvate dehydrogenase E2 component (dihydrolipoyllysine-residue acetyltransferase): LTS72_07000, sucB (LTS72_08300).
  (S)-3-Hydroxybutanoyl-CoA <=> Acetoacetyl-CoA. (S)-3-Hydroxybutanoyl-CoA + NADP+ <=> Acetoacetyl-CoA + NADPH + H+ (R01976, EC 1.1.1.157). Catalysed by 3-hydroxybutyryl-CoA dehydrogenase: LTS72_11560, LTS72_17190, LTS72_22010.
  2-Oxoglutarate => Succinyl-CoA. 2-Oxoglutarate + CoA + NAD+ <=> Succinyl-CoA + CO2 + NADH + H+ (R08549, EC 1.2.1.105). Catalysed by dihydrolipoyl dehydrogenase: lpdA.
  alpha-D-Glucose 6-phosphate <=> beta-D-Fructose 6-phosphate (R02740, EC 5.3.1.9). Catalysed by glucose-6-phosphate isomerase: pgi.
  L-Serine => Ammonia + Pyruvate. L-Serine <=> Pyruvate + Ammonia (R00220, EC 4.3.1.19). Catalysed by threonine dehydratase: ilvA (LTS72_07440), ilvA (LTS72_12450).
  Formate => CO2. Formate + NAD+ <=> H+ + CO2 + NADH (R00519, EC 1.17.1.9). Catalysed by formate dehydrogenase iron-sulfur subunit: LTS72_26880.
  Formaldehyde => Formate. S-(Hydroxymethyl)glutathione + NAD+ <=> S-Formylglutathione + NADH + H+ (R06983, EC 1.1.1.284). Catalysed by S-(hydroxymethyl)glutathione dehydrogenase / alcohol dehydrogenase: LTS72_00490, LTS72_08120, LTS72_22105.

Modules complete in this genome:
  Serine biosynthesis, glycerate-3P => serine (M00020)
  Cysteine biosynthesis, serine => cysteine (M00021)
  Citrate cycle, second carbon oxidation, 2-oxoglutarate => oxaloacetate (M00011)
  Glyoxylate cycle (M00012)
  Glycolysis, core module involving three-carbon compounds (M00002)
  Pentose phosphate pathway (Pentose phosphate cycle) (M00004)
  PRPP biosynthesis, ribose-5P => PRPP (M00005)
  Pentose phosphate pathway, oxidative phase, glucose-6P => ribulose-5P (M00006)
  Glycolysis (Embden-Meyerhof pathway), glucose => pyruvate (M00001)
  Pentose phosphate pathway, non-oxidative phase, fructose-6P => ribose-5P (M00007)
  Propanoyl-CoA metabolism, propanoyl-CoA => succinyl-CoA (M00741)
  Glycine cleavage system (M00621)
  Phosphate acetyltransferase-acetate kinase pathway, acetyl-CoA => acetate (M00579)
  CAM (Crassulacean acid metabolism), dark (M00168)
  Pyruvate oxidation, pyruvate => acetyl-CoA (M00307)
